Pyruvate metabolism in Enterococcus faecium DO
Subsystem of KBase model GCF_000174395.2, a genome-scale metabolic model of Enterococcus faecium DO. It holds 8 reactions and 9 genes.
The model file names no subsystems; reactions are grouped by the subsystem or pathway that their identifiers have in BiGG, VMH, KEGG or MetaCyc, so a group may be only a fragment of its pathway.

1. (S)-Lactate:ferricytochrome-c 2-oxidoreductase (rxn00145_c0), EC 1.1.2.3
   2 Cytochrome c3+ + L-Lactate <-> Pyruvate + 2 H+ + 2 Cytochrome c2+  (cytosol)
   Genes: HMPREF0351_11377 and HMPREF0351_12554

2. Pyruvate:oxygen 2-oxidoreductase (phosphorylating) (rxn00152_c0), EC 1.2.3.3
   O2 + Phosphate + Pyruvate + H+ -> CO2 + H2O2 + Acetylphosphate  (cytosol)
   Genes: HMPREF0351_10017

3. (R)-Lactate:ferricytochrome-c 2-oxidoreductase (rxn00146_c0), EC 1.1.2.4
   2 Cytochrome c3+ + D-Lactate <-> Pyruvate + 2 H+ + 2 Cytochrome c2+  (cytosol)
   Genes: HMPREF0351_11181

4. (R)-Lactate:NAD+ oxidoreductase (rxn00500_c0), EC 1.1.1.28
   NAD + D-Lactate <-> NADH + Pyruvate + H+  (cytosol)
   Genes: HMPREF0351_11181

5. Acetyl-CoA:formate C-acetyltransferase (rxn00157_c0), EC 2.3.1.54
   Acetyl-CoA + Formate <-> CoA + Pyruvate  (cytosol)
   Genes: HMPREF0351_11148 or HMPREF0351_11149

6. (S)-malate:NAD+ oxidoreductase (decarboxylating) (rxn00159_c0), EC 1.1.1.38, 1.1.1.39
   NAD + L-Malate -> NADH + CO2 + Pyruvate  (cytosol)
   Genes: HMPREF0351_12120

7. (R)-S-Lactoylglutathione hydrolase (rxn01274_c0), EC 3.1.2.6
   H2O + (R)-S-Lactoylglutathione -> GSH + H+ + D-Lactate  (cytosol)
   Genes: HMPREF0351_11255

8. (R)-S-Lactoylglutathione methylglyoxal-lyase (isomerizing) (rxn01834_c0), EC 4.4.1.5
   (R)-S-Lactoylglutathione <-> GSH + 2-Oxopropanal  (cytosol)
   Genes: HMPREF0351_12081

Genes: HMPREF0351_10017, HMPREF0351_11181, HMPREF0351_11377, HMPREF0351_12554, HMPREF0351_12120, HMPREF0351_11255, HMPREF0351_11148, HMPREF0351_11149, HMPREF0351_12081